One subsystem of iGR385 (RLChang-Lab/iGR384-LGG), a genome-scale metabolic model of an organism or community that the file does not name: 17 reactions and 1 gene.

1. Precorrin-2 C20-methyltransferase, EC 2.1.1.130
   S-Adenosyl-L-methionine + Precorrin 2 <-> S-Adenosyl-L-homocysteine + H+ + Precorrin 3A  (cytosol)
   Rhea 16841, 16842; KEGG R03948; MetaNetX MNXR102394
   Note: reconstructed from the cannonical b12 pathway using an occum's razor approach to pathway reconstruction during DM57 model curation

2. Precorrin-4 C11-methyltransferase, EC 2.1.1.133
   S-Adenosyl-L-methionine + Precorrin 4 <-> S-Adenosyl-L-homocysteine + Precorrin 5 + H+  (cytosol)
   Rhea 22012, 22013; KEGG R05181; MetaNetX MNXR138686
   Note: reconstructed from the cannonical b12 pathway using an occum's razor approach to pathway reconstruction during DM57 model curation

3. Precorrin-3B C17-methyltransferase, EC 2.1.1.131
   S-Adenosyl-L-methionine + Precorrin 3B <-> S-Adenosyl-L-homocysteine + Precorrin 4 + 2 H+  (cytosol)
   Rhea 12761, 12762; KEGG R05180; MetaNetX MNXR138687
   Note: reconstructed from the cannonical b12 pathway using an occum's razor approach to pathway reconstruction during DM57 model curation

4. Precorrin-6Y C5,15-methyltransferase (decarboxylating), EC 2.1.1.132
   5 H+ + 2 S-Adenosyl-L-methionine + Precorrin 6B <-> 2 S-Adenosyl-L-homocysteine + CO2 + Precorrin-8X  (cytosol)
   Rhea 17477, 17478; KEGG R05149; MetaNetX MNXR109355
   Note: reconstructed from the cannonical b12 pathway using an occum's razor approach to pathway reconstruction during DM57 model curation

5. Precorrin 5 <=> Precorrin 6X, EC 2.1.1.152
   S-Adenosyl-L-methionine + H2O + Precorrin 5 <-> Acetate + S-Adenosyl-L-homocysteine + Precorrin 6A  (cytosol)
   Rhea 18261, 18262; KEGG R05219; MetaNetX MNXR103404
   Note: reconstructed from the cannonical b12 pathway using an occum's razor approach to pathway reconstruction during DM57 model curation

6. Precorrin-6A reductase, EC 1.3.1.54
   2 H+ + Nicotinamide adenine dinucleotide - reduced + Precorrin 6A <-> Nicotinamide adenine dinucleotide + Precorrin 6B  (cytosol)
   Rhea 23408, 23409; KEGG R05150; MetaNetX MNXR138688
   Note: reconstructed from the cannonical b12 pathway using an occum's razor approach to pathway reconstruction during DM57 model curation

7. Precorrin-8X methylmutase, EC 5.4.99.61
   Precorrin-8X + H+ <-> Hydrogenobyrinate  (cytosol)
   Rhea 22512, 22513; KEGG R05177; MetaNetX MNXR138689
   Note: reconstructed from the cannonical b12 pathway using an occum's razor approach to pathway reconstruction during DM57 model curation

8. Hydrogenobyrinate + 2 L-Glutamine + 2 ATP + 2 H2O <=> Hydrogenobyrinate a,c diamide + 2 Orthophosphate + 2 L-Glutamate + 2 ADP
   2 ATP + 2 L-Glutamine + 2 H2O + Hydrogenobyrinate <-> 2 ADP + 2 L-Glutamate + Hydrogenobyrinic acid a,c-diamide + 2 Phosphate + 2 H+  (cytosol)
   MetaNetX MNXR103405
   Note: occum's razor for B12 synthesis

9. Adenosyl cobyrinate a,c diamide + 4 L-Glutamine + 4 ATP + 4 H2O <=> Adenosyl cobyrinate hexaamide + 4 L-Glutamate + 4 Orthophosphate + 4 ADP
   Adenosyl cobyrinate diamide + 4 ATP + 4 L-Glutamine + 4 H2O <-> Adenosylcobyric acid + 4 ADP + 4 L-Glutamate + 5 H+ + 4 Phosphate  (cytosol)
   Rhea 23259; KEGG R05225
   Note: occum's razor for B12 synthesis

10. Adenosylcobinamide-phosphate synthase, EC 6.3.1.10
   Adenosylcobyric acid + (R)-1-Aminopropan-2-yl phosphate + ATP <-> Adenosylcobinamide phosphate + ADP + Phosphate  (cytosol)
   Rhea 21896, 21897; KEGG R06529; MetaNetX MNXR95439
   Note: occum's razor for B12 synthesis

11. Cobaltochelatase, EC 6.6.1.2
   ATP + Co2+ + H2O + Hydrogenobyrinic acid a,c-diamide + 2 H+ <-> ADP + Cobyrinic acid a,c-diamide + Phosphate  (cytosol)
   Rhea 15341, 15342; KEGG R05227; MetaNetX MNXR138179
   Note: occum's razor for B12 synthesis

12. Cob(II)yrinic acid a,c-diamide reductase (fmn-dependent), EC 1.16.8.1
   2 Cobyrinic acid a,c-diamide + FMN + 2 H+ <-> 2 Cob(I)yrinate a,c diamide + Reduced FMN  (cytosol)
   Rhea 24300, 24301; KEGG R05218; MetaNetX MNXR96984
   Note: occum's razor for B12 synthesis

13. Cob(I)yrinic acid a,c-diamide adenosyltransferase, EC 2.5.1.17
   ATP + Cob(I)yrinate a,c diamide -> Adenosyl cobyrinate diamide + 4 H+ + Inorganic triphosphate  (cytosol)
   MetaNetX MNXR96982

14. Precorrin 3A + Oxygen <=> Precorrin 3B
   Nicotinamide adenine dinucleotide - reduced + H+ + O2 + Precorrin 3A <-> H2O + Nicotinamide adenine dinucleotide + Precorrin 3B  (cytosol)
   MetaNetX MNXR138735
   Note: reconstructed from the cannonical b12 pathway using an occum's razor approach to pathway reconstruction during DM57 model curation

15. Porphobilinogen deaminase, EC 2.5.1.61, 4.3.1.8
   H2O + 4 Porphobilinogen <-> 4 Ammonium + Hydroxymethylbilane  (cytosol)
   Rhea 13185, 13186; KEGG R00084; MetaNetX MNXR100658
   Note: occum's razor for B12 synthesis

16. L threonine kinase, EC 2.7.1.177
   ATP + L-Threonine <-> ADP + L-Threonine phosphate + H+  (cytosol)
   Genes: A0A809N7A1
   Rhea 33707, 33708; KEGG R06531; MetaNetX MNXR101251
   Note: occum's razor appraoch to canonical pathway from KEGG

17. L threonine phosphate decarboxylase, EC 4.1.1.81
   2 H+ + L-Threonine phosphate <-> (R)-1-Aminopropan-2-yl phosphate + CO2  (cytosol)
   Rhea 11492, 11493; KEGG R06530; MetaNetX MNXR104843
   Note: occum's razor for B12 synthesis

Subsystem: Vitamin B12 metabolism